One subsystem of test (arendma/Crekapp), a genome-scale metabolic model of an organism or community that the file does not name: 19 reactions and 14 genes.

1. GTP 7,8-8,9-dihydrolase (diphosphate-forming), EC 3.5.4.25
   GTP + 3 H2O => 2,5-Diamino-6-hydroxy-4-(5'-phosphoribosylamino)-pyrimidine + Formate + 2 H+ + Diphosphate  (chloroplast)
   Genes: A0A2K3CXZ7 or A0A2K3DDB1 or A8IZV5

2. 2,5-Diamino-6-hydroxy-4-(5-phosphoribosylamino)-pyrimidine 2-aminohydrolase, EC 3.5.4.26
   2,5-Diamino-6-hydroxy-4-(5'-phosphoribosylamino)-pyrimidine + H2O => 5-Amino-6-(5'-phosphoribosylamino)uracil + Ammonium  (chloroplast)
   Genes: A0A2K3D5U5

3. 5-amino-6-(5-phosphoribitylamino)uracil:NADP+ 1'-oxidoreductase, EC 1.1.1.193
   5-Amino-6-(5'-phosphoribosylamino)uracil + H+ + NADPH => 5-Amino-6-(5'-phosphoribitylamino)uracil + NADP+  (chloroplast)
   Genes: A0A2K3CQT4
   Note: ECNumbers:1.1.1.193 (orthology with 3.5.4.26 which is present in v4.0)

4. 5-Amino-6-(1-D-ribitylamino)uracil synthase, EC 3.1.3.-
   5-Amino-6-(5'-phosphoribitylamino)uracil + H2O => 4-(1-D-Ribitylamino)-5-aminouracil + Phosphate  (chloroplast)

5. 6,7-Dimethyl-8-(1-D-ribityl)lumazine:6,7-dimethyl-8-(1-D-ribityl) lumazine 2,3-butanediyltransferase (No1)
   4-(1-D-Ribitylamino)-5-aminouracil [chloroplast] + 3,4-dihydroxy-2-butanone 4-phosphate [chloroplast] + 0.003655 prot_A8I8Z1 [cytosol] => 6,7-Dimethyl-8-(1-D-ribityl)lumazine [chloroplast] + H+ [chloroplast] + 2 H2O [chloroplast] + Phosphate [chloroplast]
   Genes: A8I8Z1

6. riboflavin synthase (No1)
   2 6,7-Dimethyl-8-(1-D-ribityl)lumazine [chloroplast] + H+ [chloroplast] + 0.020576 prot_A8IPC9 [cytosol] => 4-(1-D-Ribitylamino)-5-aminouracil [chloroplast] + Riboflavin [chloroplast]
   Genes: A8IPC9

7. D-ribulose 5-phosphate formate-lyase, EC 4.1.99.12
   alpha-D-Ribose 5-phosphate => 3,4-dihydroxy-2-butanone 4-phosphate + Formate + H+  (chloroplast)
   Genes: A0A2K3CXZ7

8. dimethylbenzimidazole-riboflavin conversion
   5,6-Dimethylbenzimidazole + H2O + Ammonium + Nicotinate D-ribonucleotide + 3 O2 => 3 Formate + 5 H+ + Phosphate + Riboflavin  (cytosol)

9. dimethylbenzimidazole-riboflavin conversion (reversible)
   3 Formate + 5 H+ + Phosphate + Riboflavin => 5,6-Dimethylbenzimidazole + H2O + Ammonium + Nicotinate D-ribonucleotide + 3 O2  (cytosol)

10. nicotinate-nucleotide---dimethylbenzimidazole phosphoribosyltransferase (No1)
   5,6-Dimethylbenzimidazole + Nicotinate D-ribonucleotide + 1.8643e-06 prot_A0A2K3D5V2 => N1-(5-Phospho-alpha-D-ribosyl)-5,6-dimethylbenzimidazole + H+ + Nicotinate  (cytosol)
   Genes: A0A2K3D5V2

11. alpha-ribazole synthase, EC 3.1.3.-
   N1-(5-Phospho-alpha-D-ribosyl)-5,6-dimethylbenzimidazole + H2O => Phosphate + N1-(alpha-D-ribosyl)-5,6-dimethylbenzimidazole  (cytosol)

12. ATP:riboflavin 5'-phosphotransferase (arm)
   ATP + Riboflavin => pmet_ARPT  (cytosol)
   Genes: A8IM09 or A0A2K3E6B3

13. ATP:riboflavin 5'-phosphotransferase (No1)
   pmet_ARPT + 0.0027778 prot_A8IM09 => ADP + FMN + H+  (cytosol)
   Genes: A8IM09

14. riboflavin-5-phosphate phosphohydrolase (acid optimum), EC 3.1.3.2
   FMN + H2O => Phosphate + Riboflavin  (cytosol)
   Genes: A0A2K3CUN8

15. ATP:FMN adenylyltransferase (arm)
   ATP + FMN + 2 H+ => pmet_AFAT  (cytosol)
   Genes: A0A2K3D179 or A0A2K3E6I2 or A0A2K3D1K2

16. ATP:FMN adenylyltransferase (No1)
   pmet_AFAT + 3.7534e-05 prot_A0A2K3D179 => FAD + Diphosphate  (cytosol)
   Genes: A0A2K3D179

17. ATP:FMN adenylyltransferase (No2)
   pmet_AFAT + 3.7534e-05 prot_A0A2K3E6I2 => FAD + Diphosphate  (cytosol)
   Genes: A0A2K3E6I2

18. ATP:FMN adenylyltransferase (No3)
   pmet_AFAT + 3.7534e-05 prot_A0A2K3D1K2 => FAD + Diphosphate  (cytosol)
   Genes: A0A2K3D1K2

19. ATP:riboflavin 5'-phosphotransferase (No2)
   pmet_ARPT + 0.0027778 prot_A0A2K3E6B3 => ADP + FMN + H+  (cytosol)
   Genes: A0A2K3E6B3

Genes: A0A2K3CQT4, A0A2K3D5U5, A0A2K3CXZ7, A0A2K3DDB1, A8IZV5, A0A2K3CUN8, A0A2K3D179, A0A2K3E6I2, A0A2K3D1K2, A8IM09, A0A2K3E6B3, A8I8Z1, A0A2K3D5V2, A8IPC9

Subsystem: Riboflavin metabolism